Pathway: Ascorbate and aldarate metabolism - Geobacillus sp. GHH01
KEGG pathway ggh00053
Organism: Geobacillus sp. GHH01 (Prokaryotes > Bacteria > Bacilli > Geobacillus)
The steps and any description are KEGG's general ones. This genome's genes are matched to them by orthology.
Class: Metabolism > Carbohydrate metabolism

UDP-GlcA/GalA biosynthesis, UDP-Glc => UDP-GlcA => UDP-GalA (module M00999, complete in this genome)
(1) UDP-glucose => UDP-glucuronate. UDP-glucose + H2O + 2 NAD+ <=> UDP-glucuronate + 2 NADH + 2 H+ (R00286, EC 1.1.1.22). Catalysed by UDPglucose 6-dehydrogenase: ytcA (GHH_c07840), tuaD (GHH_c33260).
(2) UDP-glucuronate <=> UDP-D-galacturonate (R01385, EC 5.1.3.6). Catalysed by UDP-glucuronate 4-epimerase: GHH_c27590.

Further reactions
L-Ribulose 5-phosphate <=> D-Xylulose 5-phosphate (R05850, EC 5.1.3.4). Catalysed by L-ribulose-5-phosphate 4-epimerase: araD (GHH_c19610).
D-Glucuronolactone <=> D-Glucarate. D-Glucuronolactone + NAD+ + 2 H2O <=> D-Glucarate + NADH + H+ (R02957, EC 1.2.1.3). Catalysed by aldehyde dehydrogenase (NAD+): aldY (GHH_c14930), gbsA2 (GHH_c20800).
D-Glucarate <=> 5-Dehydro-4-deoxy-D-glucarate. D-Glucarate <=> 5-Dehydro-4-deoxy-D-glucarate + H2O (R02752, EC 4.2.1.40). Catalysed by glucarate dehydratase: gudD (GHH_c13980).
5-Dehydro-4-deoxy-D-glucarate <=> 2,5-Dioxopentanoate. 5-Dehydro-4-deoxy-D-glucarate <=> 2,5-Dioxopentanoate + H2O + CO2 (R02279, EC 4.2.1.41). Catalysed by 5-dehydro-4-deoxyglucarate dehydratase: ycbC (GHH_c14000).
2,5-Dioxopentanoate <=> 2-Oxoglutarate. 2,5-Dioxopentanoate + NADP+ + H2O <=> 2-Oxoglutarate + NADPH + H+ (R00264, EC 1.2.1.3). Catalysed by aldehyde dehydrogenase (NAD+): aldY, gbsA2.
D-Glucarate <=> 2-Dehydro-3-deoxy-D-glucarate. D-Glucarate <=> 2-Dehydro-3-deoxy-D-glucarate + H2O (R08056, EC 4.2.1.40). Catalysed by glucarate dehydratase: gudD.
D-Galactarate <=> 5-Dehydro-4-deoxy-D-glucarate. D-Galactarate <=> 5-Dehydro-4-deoxy-D-glucarate + H2O (R05608, EC 4.2.1.42). Catalysed by galactarate dehydratase: garD (GHH_c13990).

Modules complete in this genome
UDP-GlcA/GalA biosynthesis, UDP-Glc => UDP-GlcA => UDP-GalA (M00999)
